Pathway: Glycerophospholipid metabolism - Thermosynechococcus sp. CL-1
KEGG pathway thec00564
Organism: Thermosynechococcus sp. CL-1 (Prokaryotes > Bacteria > Cyanobacteriota > Thermosynechococcus)
The steps and any description are KEGG's general ones. This genome's genes are matched to them by orthology.
Only part of this genome's gene assignments is listed here.
Class: Metabolism > Lipid metabolism

Reactions
- Phosphatidate => CDP-diacylglycerol. CTP + Phosphatidate <=> Diphosphate + CDP-diacylglycerol (R01799, EC 2.7.7.41). Catalysed by phosphatidate cytidylyltransferase: FFX45_03935.
- 1,2-Diacyl-sn-glycerol => Phosphatidate. ATP + 1,2-Diacyl-sn-glycerol <=> ADP + Phosphatidate (R02240, EC 2.7.1.107). Catalysed by diacylglycerol kinase (ATP): FFX45_05885.
- sn-Glycerol 3-phosphate => 1-Acyl-sn-glycerol 3-phosphate. Acyl phosphate + sn-Glycerol 3-phosphate <=> 1-Acyl-sn-glycerol 3-phosphate + Orthophosphate (R12241, EC 2.3.1.275). Catalysed by acyl phosphate:glycerol-3-phosphate acyltransferase: plsY (FFX45_11705).
- CDP-diacylglycerol => Phosphatidylglycerophosphate. CDP-diacylglycerol + sn-Glycerol 3-phosphate <=> CMP + Phosphatidylglycerophosphate (R01801, EC 2.7.8.5). Catalysed by CDP-diacylglycerol---glycerol-3-phosphate 3-phosphatidyltransferase: pgsA (FFX45_10675).
